De Novo Triacylglycerol Biosynthesis TG(22:5(4Z,7Z,10Z,13Z,16Z)/16:0/20:5(5Z,8Z,11Z,14Z,17Z)) (SMP0025454, PW026329)

Organism: Homo sapiens
Category: Metabolite Pathway / Metabolic

Steps
1. NADH + Dihydroxyacetone phosphate + Hydrogen Ion => NAD + Glycerol 3-phosphate; enzyme: Glycerol-3-phosphate dehydrogenase [NAD(+)], cytoplasmic (GPD1)
2. Osbondoyl-CoA + Glycerol 3-phosphate => Coenzyme A + LPA(22:5(4Z,7Z,10Z,13Z,16Z)/0:0); enzyme: Glycerol-3-phosphate acyltransferase 1, mitochondrial (GPAM)
3. Palmityl-CoA + LPA(22:5(4Z,7Z,10Z,13Z,16Z)/0:0) => Coenzyme A + PA(22:5(4Z,7Z,10Z,13Z,16Z)/16:0); enzyme: 1-acyl-sn-glycerol-3-phosphate acyltransferase alpha (AGPAT1)
4. Water + PA(22:5(4Z,7Z,10Z,13Z,16Z)/16:0) => DG(22:5(4Z,7Z,10Z,13Z,16Z)/16:0/0:0) + Phosphate; enzyme: Phosphatidate phosphatase LPIN1 (LPIN1)
5. Eicosapentaenoyl-CoA + DG(22:5(4Z,7Z,10Z,13Z,16Z)/16:0/0:0) => Coenzyme A + TG(22:5(4Z,7Z,10Z,13Z,16Z)/16:0/20:5(5Z,8Z,11Z,14Z,17Z)); enzyme: Diacylglycerol O-acyltransferase 1 (DGAT1)

Linked pathways
Glycolysis via Dihydroxyacetone phosphate

Proteins
Glycerol-3-phosphate acyltransferase 1, mitochondrial (GPAM, Q9HCL2); Glycerol-3-phosphate dehydrogenase [NAD(+)], cytoplasmic (GPD1, P21695); 1-acyl-sn-glycerol-3-phosphate acyltransferase alpha (AGPAT1, Q99943); Diacylglycerol O-acyltransferase 1 (DGAT1, O75907); Phosphatidate phosphatase LPIN1 (LPIN1, Q14693)

Metabolites
Coenzyme A; DG(22:5(4Z,7Z,10Z,13Z,16Z)/16:0/0:0); Dihydroxyacetone phosphate; Eicosapentaenoyl-CoA; Glycerol 3-phosphate; Hydrogen Ion; LPA(22:5(4Z,7Z,10Z,13Z,16Z)/0:0); NAD; NADH; Osbondoyl-CoA; PA(22:5(4Z,7Z,10Z,13Z,16Z)/16:0); Palmityl-CoA; Phosphate; TG(22:5(4Z,7Z,10Z,13Z,16Z)/16:0/20:5(5Z,8Z,11Z,14Z,17Z)); Water

Summary
A triglyceride (TG, triacylglycerol, TAG, or triacylglyceride) is an ester derived from glycerol and three fatty acids. Triglycerides are the main constituents of body fat in humans and other animals, as well as vegetable fat. They are also present in the blood to enable the bidirectional transference of adipose fat and blood glucose from the liver, and are a major component of human skin oils. (Wikipedia) De novo biosynthesis of triglycerides is also known as the phosphatidic acid pathway, and it is mainly associated with the liver and adipose tissue. All membrane-localized enzymes are coloured dark green in the image. First, dihydroxyacetone phosphate (or glycerone phosphate) from glycolysis is used by the cytosolic enzyme glycerol-3-phosphate dehydrogenase [NAD(+)] to synthesize sn-glycerol 3-phosphate. Second, the mitochondrial outer membrane enzyme glycerol-3-phosphate acyltransferase esterifies an acyl-group to the sn-1 position of sn-glycerol 3-phosphate to form 1-acyl-sn-glycerol 3-phosphate (lysophosphatidic acid or LPA). The next three steps are localized to the endoplasmic reticulum membrane. The enzyme 1-acyl-sn-glycerol-3-phosphate acyltransferase converts LPA into phosphatidic acid (1,2-diacyl-sn-glycerol 3-phosphate) by esterifying an acyl-group to the sn-2 position of the glycerol backbone. Next, magnesium-dependent phosphatidate phosphatase catalyzes the conversion of phosphatidic acid into diacylglycerol. Last, the enzyme diacylglycerol O-acyltransferase synthesizes triacylglycerol from diacylglycerol and a fatty acyl-CoA.

References
PMID 18238778, PMID 21873652, PMID 16214399, PMID 8944226, PMID 24549054, PMID 7772607, PMID 14702039, PMID 17974005